Reactions with no subsystem in Clostridium botulinum (strain Kyoto / Type A2) (part 3 of 5)
Subsystem of Path2Models BMID000000141819, a genome-scale metabolic model of Clostridium botulinum (strain Kyoto / Type A2). It holds 626 reactions and 407 genes.

- (6R)-5,10-methylenetetrahydrofolate + H2O ⇌ formaldehyde + (6S)-5,6,7,8-tetrahydrofolate in the intracellular. R09093, no gene assigned. KEGG R09093.
- (6S)-5,6,7,8-tetrahydrofolate + N-formylmethionyl-tRNA(fMet) ⇌ 10-formyltetrahydrofolate(2-) + L-methionyl-tRNA(fMet) in the intracellular. MNXR62026_i (EC 2.1.2.9), encoded by MetaCyc_GCO3_2724_MONOMER.
- a [glycine-cleavage complex H protein] N6-aminomethyldihydrolipoyl-L-lysine + (6S)-5,6,7,8-tetrahydrofolate ⇌ a [glycine-cleavage complex H protein] N6-dihydrolipoyl-L-lysine + NH4(+) + (6R)-5,10-methylenetetrahydrofolate in the intracellular. MNXR20390_i (EC 2.1.2.10), encoded by MetaCyc_GCO3_786_MONOMER.
- H(+) + NADH(2-) + a [glycine-cleavage complex H protein] N6-lipoyl-L-lysine ⇌ a [glycine-cleavage complex H protein] N6-dihydrolipoyl-L-lysine + NAD(+) in the intracellular. MNXR23378_i (EC 1.8.1.4), no gene assigned.
- H(+) + NADH(2-) + a trans dodec-2-enoyl-[acp] ⇌ a dodecanoyl-[acp] + NAD(+) in the intracellular. MNXR23952_i (EC 1.3.1.9), no gene assigned.
- CO(2) + a 3-oxo-myristoyl-[acp] + holo-[acyl-carrier protein] ⇌ a dodecanoyl-[acp] + a malonyl-[acp] in the intracellular. MNXR37884_i (EC 2.3.1.41), encoded by MetaCyc_GCO3_3976_MONOMER or MetaCyc_GCO3_3981_MONOMER.
- a cis-delta17-C36:1-[acp] + a malonyl-[acp] ⇌ a cis-delta19-3-oxo-C38:1-[acp] + CO(2) + holo-[acyl-carrier protein] in the intracellular. MNXR64009_i (EC 2.3.1.41), encoded by MetaCyc_GCO3_3976_MONOMER or MetaCyc_GCO3_3981_MONOMER.
- a cis-delta11-3-oxo-C30:1-[acp] + CO(2) + holo-[acyl-carrier protein] ⇌ a cis-delta9-C28:1-[acp] + a malonyl-[acp] in the intracellular. MNXR64020_i (EC 2.3.1.41), encoded by MetaCyc_GCO3_3976_MONOMER or MetaCyc_GCO3_3981_MONOMER.
- a cis-delta5-C24:1-[acp] + a malonyl-[acp] ⇌ a cis-delta7-3-oxo-C26:1-[acp] + CO(2) + holo-[acyl-carrier protein] in the intracellular. MNXR64045_i (EC 2.3.1.41), encoded by MetaCyc_GCO3_3976_MONOMER or MetaCyc_GCO3_3981_MONOMER.
- a cis-delta11-C30:1-[acp] + a malonyl-[acp] ⇌ a cis-delta13-3-oxo-C32:1-[acp] + CO(2) + holo-[acyl-carrier protein] in the intracellular. MNXR64034_i (EC 2.3.1.41), encoded by MetaCyc_GCO3_3976_MONOMER or MetaCyc_GCO3_3981_MONOMER.
- a cis-delta13-C32:1-[acp] + a malonyl-[acp] ⇌ a cis-delta15-3-oxo-C34:1-[acp] + CO(2) + holo-[acyl-carrier protein] in the intracellular. MNXR64047_i (EC 2.3.1.41), encoded by MetaCyc_GCO3_3976_MONOMER or MetaCyc_GCO3_3981_MONOMER.
- a cis-docos-3-enoyl-[acp] + a malonyl-[acp] ⇌ a cis-delta5-3-oxo-C24:1-[acp] + CO(2) + holo-[acyl-carrier protein] in the intracellular. MNXR64038_i (EC 2.3.1.41), encoded by MetaCyc_GCO3_3976_MONOMER or MetaCyc_GCO3_3981_MONOMER.
- CO(2) + an acetoacetyl-[acp] + holo-[acyl-carrier protein] ⇌ acetyl-[acyl-carrier protein] + a malonyl-[acp] in the intracellular. MNXR47463_i (EC 2.3.1.41), no gene assigned.
- H(+) + holo-[acyl-carrier protein] + malonyl-CoA ⇌ CoA + a malonyl-[acp] in the intracellular. MNXR62017_i (EC 2.3.1.39), encoded by MetaCyc_GCO3_3978_MONOMER.
- a cis-Δ3-decenoyl-[acp] + a malonyl-[acp] ⇌ a 3-oxo-cis-Δ5-dodecenoyl-[acp] + CO(2) + holo-[acyl-carrier protein] in the intracellular. MNXR37931_i, no gene assigned.
- H2O + a palmitoyl-[acp] ⇌ H(+) + palmitate + holo-[acyl-carrier protein] in the intracellular. MNXR37887_i (EC 3.1.2.14), no gene assigned.
- H2O + acyl-[acyl-carrier protein] ⇌ fatty acid anion + holo-[acyl-carrier protein] in the intracellular. MNXR63417_i (EC 3.1.2.14), encoded by MetaCyc_GCO3_4000_MONOMER.
- petroselinate + holo-[acyl-carrier protein] ⇌ a petroselinoyl-[acp] + H2O in the intracellular. MNXR37889_i (EC 3.1.2.14), no gene assigned.
- a 3-oxo-petroslinoyl-[acp] + CO(2) + holo-[acyl-carrier protein] ⇌ a Δ4-hexadecenoyl-[acp] + a malonyl-[acp] in the intracellular. MNXR37790_i, no gene assigned.
- CO(2) + a 3-oxo-octanoyl-[acp] + holo-[acyl-carrier protein] ⇌ a malonyl-[acp] + a hexanoyl-[acp] in the intracellular. MNXR37881_i (EC 2.3.1.41), encoded by MetaCyc_GCO3_3976_MONOMER or MetaCyc_GCO3_3981_MONOMER.
- CoA + CO(2) + a 3-oxo-behenoyl-[acp] ⇌ icosanoyl-CoA(4-) + a malonyl-[acp] in the intracellular. MNXR24531_i (EC 2.3.1.41), encoded by MetaCyc_GCO3_3976_MONOMER or MetaCyc_GCO3_3981_MONOMER.
- CO(2) + a 3-oxo-decanoyl-[acp] + holo-[acyl-carrier protein] ⇌ an octanoyl-[acp] + a malonyl-[acp] in the intracellular. MNXR37882_i (EC 2.3.1.41), encoded by MetaCyc_GCO3_3976_MONOMER or MetaCyc_GCO3_3981_MONOMER.
- H(+) + an octanoyl-[acp] + malonyl-CoA ⇌ CoA + CO(2) + a 3-oxo-decanoyl-[acp] in the intracellular. MNXR63794_i (EC 2.3.1.41), encoded by MetaCyc_GCO3_3976_MONOMER or MetaCyc_GCO3_3981_MONOMER.
- H(+) + 3-methyl-2-oxobutanoate + an [apo BCAA dehydrogenase E2 protein] N6-lipoyl-L-lysine ⇌ an [apo BCAA dehydrogenase E2 protein] N6-S-[2-methylpropanoyl]dihydrolipoyl-L-lysine + CO(2) in the intracellular. MNXR61463_i (EC 1.2.4.4), encoded by MetaCyc_GCO3_2324_MONOMER.
- isobutyryl-CoA + an [apo BCAA dehydrogenase E2 protein] N6-dihydrolipoyl-L-lysine ⇌ an [apo BCAA dehydrogenase E2 protein] N6-S-[2-methylpropanoyl]dihydrolipoyl-L-lysine + CoA in the intracellular. MNXR19382_i (EC 2.3.1.168), no gene assigned.
- H(+) + 4-methyl-2-oxopentanoate + an [apo BCAA dehydrogenase E2 protein] N6-lipoyl-L-lysine ⇌ a [apo BCAA dehydrogenase E2 protein] N6-S-[3-methylbutanoyl]dihydrolipoyl-L-lysine + CO(2) in the intracellular. MNXR61998_i (EC 1.2.4.4), encoded by MetaCyc_GCO3_2324_MONOMER.
- H(+) + H(+) + 3-ureido-isobutyrate + H2O ⇌ CO(2) + NH4(+) + (R)-3-aminoisobutyric acid zwitterion in the intracellular. MNXR55115_i (EC 3.5.1.6), encoded by MetaCyc_GCO3_1911_MONOMER.
- glycine + a [glycine-cleavage complex H protein] N6-lipoyl-L-lysine ⇌ a [glycine-cleavage complex H protein] N6-aminomethyldihydrolipoyl-L-lysine + CO(2) in the intracellular. MNXR20389_i (EC 1.4.4.2), encoded by MetaCyc_GCO3_788_MONOMER or MetaCyc_GCO3_789_MONOMER.
- CO(2) + NH4(+) + an L-amino acid ⇌ N-carbamoyl-L-amino acid + H2O in the intracellular. N-carbamoyl-L-amino acid amidohydrolase (EC 3.5.1.87), encoded by MetaCyc_GCO3_710_MONOMER. KEGG R05782.
- 2 H(+) + 2-Methyl-4-amino-5-hydroxymethylpyrimidine diphosphate + 2-(2-carboxy-4-methylthiazol-5-yl)ethyl phosphate ⇌ diphosphate(3-) + CO(2) + thiamine(1+) monophosphate(2-) in the intracellular. MNXR62640_i (EC 2.5.1.3), encoded by MetaCyc_GCO3_509_MONOMER.
- H(+) + a hexanoyl-[acp] + malonyl-CoA ⇌ CoA + CO(2) + a 3-oxo-octanoyl-[acp] in the intracellular. MNXR63793_i (EC 2.3.1.41), encoded by MetaCyc_GCO3_3976_MONOMER or MetaCyc_GCO3_3981_MONOMER.
- H(+) + pyruvate + a [pyruvate dehydrogenase E2 protein] N6-lipoyl-L-lysine ⇌ CO(2) + a [pyruvate dehydrogenase E2 protein] N6-S-acetyldihydrolipoyl-L-lysine in the intracellular. MNXR24112_i (EC 1.2.4.1), no gene assigned.
- Thiamine diphosphate + a [pyruvate dehydrogenase E2 protein] N6-S-acetyldihydrolipoyl-L-lysine ⇌ a [pyruvate dehydrogenase E2 protein] N6-lipoyl-L-lysine + 2-Hydroxyethyl-ThPP in the intracellular. MNXR62612_i, no gene assigned.
- H(+) + NADH(2-) + a [pyruvate dehydrogenase E2 protein] N6-lipoyl-L-lysine ⇌ a [pyruvate dehydrogenase E2 protein] N6-dihydrolipoyl-L-lysine + NAD(+) in the intracellular. MNXR24110_i (EC 1.8.1.4), encoded by MetaCyc_GCO3_790_MONOMER or MetaCyc_GCO3_1809_MONOMER.
- CoA + a [pyruvate dehydrogenase E2 protein] N6-S-acetyldihydrolipoyl-L-lysine ⇌ a [pyruvate dehydrogenase E2 protein] N6-dihydrolipoyl-L-lysine + acetyl-CoA(4-) in the intracellular. MNXR24111_i (EC 2.3.1.12), encoded by MetaCyc_GCO3_1808_MONOMER.
- H2O + 3-[(3aS,4S,5R,7aS)-5-hydroxy-7a-methyl-1-oxo-octahydro-1H-inden-4-yl]-3-oxopropanoyl-CoA ⇌ H(+) + 3-[(3aS,4S,5R,7aS)-5-hydroxy-7a-methyl-1-oxo-octahydro-1H-indene-4-carboxylate + acetyl-CoA(4-) in the intracellular. MNXR22346_i (EC 3.1.2.-), no gene assigned.
- CoA + chloramphenicol 3-acetate ⇌ acetyl-CoA(4-) + chloramphenicol in the intracellular. Acetyl-CoA:chloramphenicol O3-acetyltransferase (EC 2.3.1.28), encoded by MetaCyc_GCO3_700_MONOMER or MetaCyc_GCO3_990_MONOMER or MetaCyc_GCO3_2168_MONOMER. KEGG R03065.
- H(+) + ADP + phosphate + malonyl-CoA ⇌ acetyl-CoA(4-) + ATP + bicarbonate in the intracellular. MNXR61852_i (EC 6.4.1.2), encoded by MetaCyc_GCO3_3975_MONOMER or MetaCyc_GCO3_3971_MONOMER or MetaCyc_GCO3_3972_MONOMER.
- 2 H(+) + carbamoyl phosphate(2-) + 2 ADP + phosphate ⇌ NH4(+) + 2 ATP + bicarbonate in the intracellular. R07641 (EC 6.3.4.16, 6.3.5.5), encoded by MetaCyc_GCO3_1934_MONOMER or MetaCyc_GCO3_1935_MONOMER. KEGG R07641.
- H(+) + a carboxylated-biotinylated [BCCP dimer] + ADP + phosphate ⇌ ATP + bicarbonate + a biotinylated [BCCP dimer] in the intracellular. MNXR20175_i (EC 6.3.4.14), encoded by MetaCyc_GCO3_3973_MONOMER.
- oxaloacetate + phosphate ⇌ bicarbonate + phosphoenolpyruvate in the intracellular. MNXR6776_i (EC 4.1.1.31), no gene assigned.
- pyruvate + glycerone phosphate ⇌ glycerone + phosphoenolpyruvate in the intracellular. Phosphoenolpyruvate:glycerone phosphotransferase (EC 2.7.1.121), encoded by MetaCyc_GCO3_1090_MONOMER. KEGG R01012.
- pyruvate + 3'-phospho-L-histidine ⇌ a [protein]-L-histidine + phosphoenolpyruvate in the intracellular. MNXR61613_i (EC 2.7.3.9), encoded by MetaCyc_GCO3_3794_MONOMER.
- H(+) + a protein N-phospho-L-histidine + ADP ⇌ ATP + a [protein]-L-histidine in the intracellular. MNXR19579_i (EC 2.7.13.3), encoded by MetaCyc_GCO3_2719_MONOMER or MetaCyc_GCO3_1763_MONOMER.
- 3'-phospho-L-histidine + alpha-lactose ⇌ lactose 6-phosphate + a [protein]-L-histidine in the intracellular. MNXR62005_i (EC 2.7.1.69), encoded by MetaCyc_GCO3_740_MONOMER or MetaCyc_GCO3_984_MONOMER or MetaCyc_GCO3_1449_MONOMER or MetaCyc_GCO3_1468_MONOMER or MetaCyc_GCO3_2135_MONOMER or MetaCyc_GCO3_2139_MONOMER or MetaCyc_GCO3_3111_MONOMER or MetaCyc_GCO3_3770_MONOMER or MetaCyc_GCO3_3772_MONOMER.
- H2O + a [protein]-L-histidine + D-fructofuranose 1-phosphate(2-) ⇌ keto-D-fructose + 3'-phospho-L-histidine in the intracellular. MNXR61950_i (EC 2.7.1.69), encoded by MetaCyc_GCO3_740_MONOMER or MetaCyc_GCO3_984_MONOMER or MetaCyc_GCO3_1449_MONOMER or MetaCyc_GCO3_1468_MONOMER or MetaCyc_GCO3_2135_MONOMER or MetaCyc_GCO3_2139_MONOMER or MetaCyc_GCO3_3111_MONOMER or MetaCyc_GCO3_3770_MONOMER or MetaCyc_GCO3_3772_MONOMER.
- H(+) + NADH(2-) + keto-D-fructose ⇌ D-glucitol + NAD(+) in the intracellular. MNXR21907_i (EC 1.1.1.14), encoded by MetaCyc_GCO3_3774_MONOMER.
- H(+) + NADH(2-) + a trans-Δ2-decenoyl-[acp] ⇌ a decanoyl-[acp] + NAD(+) in the intracellular. MNXR23951_i (EC 1.3.1.9), no gene assigned.
- CO(2) + a 3-oxo-dodecanoyl-[acp] + holo-[acyl-carrier protein] ⇌ a decanoyl-[acp] + a malonyl-[acp] in the intracellular. MNXR37883_i (EC 2.3.1.41), encoded by MetaCyc_GCO3_3976_MONOMER or MetaCyc_GCO3_3981_MONOMER.
- H(+) + a decanoyl-[acp] + malonyl-CoA ⇌ CoA + CO(2) + a 3-oxo-dodecanoyl-[acp] in the intracellular. MNXR63795_i (EC 2.3.1.41), encoded by MetaCyc_GCO3_3976_MONOMER or MetaCyc_GCO3_3981_MONOMER.
- H(+) + formate ⇌ CO(2) + H2 in the intracellular. R09094, no gene assigned. KEGG R09094.
- H(+) + a dodecanoyl-[acp] + malonyl-CoA ⇌ CoA + CO(2) + a 3-oxo-myristoyl-[acp] in the intracellular. MNXR63796_i (EC 2.3.1.41), encoded by MetaCyc_GCO3_3976_MONOMER or MetaCyc_GCO3_3981_MONOMER.
- H(+) + a butyryl-[acp] + malonyl-CoA ⇌ CoA + CO(2) + a 3-oxo-hexanoyl-[acp] in the intracellular. MNXR63792_i (EC 2.3.1.41), encoded by MetaCyc_GCO3_3976_MONOMER or MetaCyc_GCO3_3981_MONOMER.
- CO(2) + a 3-oxo-hexanoyl-[acp] + holo-[acyl-carrier protein] ⇌ a butyryl-[acp] + a malonyl-[acp] in the intracellular. MNXR37880_i (EC 2.3.1.41), encoded by MetaCyc_GCO3_3976_MONOMER or MetaCyc_GCO3_3981_MONOMER.
- H(+) + NADH(2-) + a crotonyl-[acp] ⇌ a butyryl-[acp] + NAD(+) in the intracellular. MNXR23948_i (EC 1.3.1.9), no gene assigned.
- H(+) + NADH(2-) + a trans oct-2-enoyl-[acp] ⇌ an octanoyl-[acp] + NAD(+) in the intracellular. MNXR23950_i (EC 1.3.1.9), no gene assigned.
- H(+) + NADH(2-) + a trans hex-2-enoyl-[acp] ⇌ a hexanoyl-[acp] + NAD(+) in the intracellular. MNXR23949_i (EC 1.3.1.9), no gene assigned.
- H2O + fatty aldehyde + NAD(+) ⇌ 2 H(+) + NADH(2-) + a straight chain 2,3,4-saturated fatty acid in the intracellular. MNXR64148_i (EC 1.2.1.-), no gene assigned.
- diphosphate(3-) + AMP + a straight chain 2,3,4-saturated fatty acyl CoA ⇌ CoA + ATP + a straight chain 2,3,4-saturated fatty acid in the intracellular. MNXR64149_i (EC 6.2.1.-), encoded by MetaCyc_GCO3_2803_MONOMER.
- phytenal: C20H38O + NAD(+) + H2O ⇌ phytenate: C20H37O2 + NADH(2-) + 2 H(+) in the intracellular. RXN66-479, no gene assigned.
- 2 H(+) + NADH(2-) + urate ⇌ 9H-xanthine + H2O + NAD(+) in the intracellular. MNXR26379_i (EC 1.17.1.4), encoded by MetaCyc_GCO3_1393_MONOMER or MetaCyc_GCO3_1394_MONOMER.
- H(+) + NADH(2-) + lipoamide ⇌ (R)-dihydrolipoamide + NAD(+) in the intracellular. Dihydrolipoamide:NAD+ oxidoreductase (EC 1.8.1.4), encoded by MetaCyc_GCO3_790_MONOMER or MetaCyc_GCO3_1809_MONOMER. KEGG R01698.
- (R)-dihydrolipoamide + acetyl-CoA(4-) ⇌ CoA + S-acetyldihydrolipoamide in the intracellular. MNXR55828_i (EC 2.3.1.12), encoded by MetaCyc_GCO3_1808_MONOMER.
- H(+) + NADH(2-) + an [apo BCAA dehydrogenase E2 protein] N6-lipoyl-L-lysine ⇌ an [apo BCAA dehydrogenase E2 protein] N6-dihydrolipoyl-L-lysine + NAD(+) in the intracellular. MNXR22918_i (EC 1.8.1.4), encoded by MetaCyc_GCO3_790_MONOMER or MetaCyc_GCO3_1809_MONOMER.
- H(+) + NADH(2-) + a [2-oxoglutarate dehydrogenase E2 protein] N6-lipoyl-L-lysine ⇌ a [2-oxoglutarate dehydrogenase E2 protein] N6-dihydrolipoyl-L-lysine + NAD(+) in the intracellular. MNXR22917_i (EC 1.8.1.4), encoded by MetaCyc_GCO3_790_MONOMER or MetaCyc_GCO3_1809_MONOMER.
- H(+) + a [2-oxoglutarate dehydrogenase E2 protein] N6-dihydrolipoyl-L-lysine + succinyl-CoA ⇌ CoA + a [2-oxoglutarate dehydrogenase E2 protein] N6-S-succinyldihydrolipoyl-L-lysine in the intracellular. MNXR63852_i (EC 2.3.1.61), no gene assigned.
- 2 H(+) + a [2-oxoglutarate dehydrogenase E2 protein] N6-lipoyl-L-lysine + 2-oxoglutarate ⇌ a [2-oxoglutarate dehydrogenase E2 protein] N6-S-succinyldihydrolipoyl-L-lysine + CO(2) in the intracellular. MNXR19607_i (EC 1.2.4.2), encoded by MetaCyc_GCO3_969_MONOMER or MetaCyc_GCO3_3226_MONOMER.
- a cis-delta19-C38:1-[acp] + a malonyl-[acp] ⇌ a cis-delta21-3-oxo-C40:1-[acp] + CO(2) + holo-[acyl-carrier protein] in the intracellular. MNXR64018_i (EC 2.3.1.41), encoded by MetaCyc_GCO3_3976_MONOMER or MetaCyc_GCO3_3981_MONOMER.
- H2O + a stearoyl-[acp] ⇌ H(+) + stearate + holo-[acyl-carrier protein] in the intracellular. MNXR63775_i (EC 3.1.2.14), no gene assigned.
- 1-palmitoyl-sn-glycerol 3-phosphate + a palmitoyl-[acp] ⇌ dipalmitoyl phosphatidate + holo-[acyl-carrier protein] in the intracellular. MNXR38007_i (EC 2.3.1.51), no gene assigned.
- a palmitoyl-[acp] + a malonyl-[acp] ⇌ a 3-oxo-stearoyl-[acp] + CO(2) + holo-[acyl-carrier protein] in the intracellular. RXN3O-1803, encoded by MetaCyc_GCO3_3976_MONOMER or MetaCyc_GCO3_3981_MONOMER.
- H2O + an oleoyl-[acp] ⇌ oleate + holo-[acyl-carrier protein] in the intracellular. MNXR36854_i (EC 3.1.2.14), no gene assigned.
- diphosphate(3-) + AMP + oleoyl-CoA(4-) ⇌ CoA + ATP + oleate in the intracellular. MNXR2010_i (EC 6.2.1.3), encoded by MetaCyc_GCO3_2803_MONOMER.
- diphosphate(3-) + AMP + acyl-CoA ⇌ CoA + ATP + oleate in the intracellular. MNXR22988_i (EC 6.2.1.3), encoded by MetaCyc_GCO3_2803_MONOMER.
- H2O + a dietary all-trans-retinyl ester ⇌ oleate + all-trans-retinol in the intracellular. MNXR62631_i (EC 3.1.1.3), encoded by MetaCyc_GCO3_967_MONOMER or MetaCyc_GCO3_2206_MONOMER.
- 2-Hydroxymuconate semialdehyde + CO(2) ⇌ H(+) + H(+) + 2-hydroxy-5-carboxymuconate-6-semialdehyde in the intracellular. MNXR62231_i, no gene assigned.
- H(+) + 2-hydroxy-5-carboxymuconate-6-semialdehyde ⇌ 3,4-dihydroxybenzoate + dioxygen in the intracellular. MNXR21085_i, no gene assigned.
- 2 Fe(2+) + 2 dioxygen ⇌ 2 Fe(3+) + 2 superoxide in the intracellular. MNXR22215_i, no gene assigned.
- H(+) + Fe(2+) + hydrogen peroxide ⇌ Fe(3+) + H2O + hydroxyl in the intracellular. MNXR62621_i, no gene assigned.
- H(+) + 8-oxo-dGTP ⇌ dGTP(3-) + hydroxyl in the intracellular. MNXR62372_i, no gene assigned.
- H(+) + 8-oxo-GTP ⇌ GTP + hydroxyl in the intracellular. MNXR62371_i, no gene assigned.
- H2O + dGTP(3-) + an oxidized flavodoxin ⇌ a reduced flavodoxin + GTP in the intracellular. MNXR24366_i, no gene assigned.
- H2O + dATP + an oxidized flavodoxin ⇌ ATP + a reduced flavodoxin in the intracellular. MNXR24365_i, no gene assigned.
- H2O + dCTP(3-) + an oxidized flavodoxin ⇌ a reduced flavodoxin + CTP(3-) in the intracellular. MNXR24363_i, no gene assigned.
- H2O + an oxidized flavodoxin + dUTP(3-) ⇌ UTP (3-) + a reduced flavodoxin in the intracellular. MNXR24364_i, no gene assigned.
- H(+) + an oxidized flavodoxin + NADPH ⇌ a reduced flavodoxin + NADP(+) in the intracellular. MNXR20356_i (EC 1.18.1.2), encoded by MetaCyc_GCO3_1819_MONOMER or MetaCyc_GCO3_3632_MONOMER.
- 2 H(+) + riboflavin + NADPH ⇌ H(+) + reduced riboflavin + NADP(+) in the intracellular. reduced-riboflavin:NADP+ oxidoreductase (EC 1.5.1.30, 1.5.1.41), encoded by MetaCyc_GCO3_801_MONOMER or MetaCyc_GCO3_958_MONOMER or MetaCyc_GCO3_2104_MONOMER or MetaCyc_GCO3_3486_MONOMER or MetaCyc_GCO3_3951_MONOMER. KEGG R05707.
- 2 reduced ferredoxin + NADP(+) + H(+) ⇌ 2 oxidized ferredoxin + NADPH in the intracellular. RXN-14040, encoded by MetaCyc_GCO3_1819_MONOMER or MetaCyc_GCO3_3632_MONOMER.
- reduced ferredoxin + an oxidized plastocyanin ⇌ oxidized ferredoxin + hnu + a reduced plastocyanin in the intracellular. plastocyanin:ferredoxin oxidoreductase (light-dependent) (EC 1.97.1.12), no gene assigned. KEGG R09542.
- 2 plastoquinol-9 + dioxygen ⇌ 2 plastoquinone-9 + 2 H2O + 4 hnu in the intracellular. MNXR26753_i (EC 1.10.3.9), no gene assigned.
- 2 H(+) + plastoquinol-9 + 2 an oxidized plastocyanin ⇌ 4 H(+) + plastoquinone-9 + 2 a reduced plastocyanin in the intracellular. Plastoquinol:oxidized-plastocyanin oxidoreductase (EC 1.10.9.1, 1.10.99.1), no gene assigned. KEGG R08409.
- 5 H(+) + NADH(2-) + 2 reduced ferredoxin ⇌ 2 oxidized ferredoxin + NAD(+) + 2 H2 in the intracellular. hydrogen:NAD+, ferredoxin oxidoreductase (EC 1.12.1.4), encoded by MetaCyc_GCO3_1930_MONOMER or MetaCyc_GCO3_1931_MONOMER or MetaCyc_GCO3_1940_MONOMER or MetaCyc_GCO3_3629_MONOMER or MetaCyc_GCO3_3929_MONOMER. KEGG R09508.
- 2 H(+) + reduced ferredoxin ⇌ oxidized ferredoxin + H2 in the intracellular. hydrogen:ferredoxin oxidoreductase (EC 1.12.7.2, 1.12.99.-), encoded by MetaCyc_GCO3_1930_MONOMER or MetaCyc_GCO3_1931_MONOMER or MetaCyc_GCO3_1940_MONOMER or MetaCyc_GCO3_3629_MONOMER or MetaCyc_GCO3_3929_MONOMER. KEGG R00019.
- H(+) + 2 reduced ferredoxin + NADP(+) ⇌ 2 oxidized ferredoxin + NADPH in the intracellular. Ferredoxin:NADP+ oxidoreductase (EC 1.18.1.2), no gene assigned. KEGG R01195.
- H(+) + NADH(2-) + a [lipoyl-carrier protein] N6-lipoyl-L-lysine ⇌ a [lipoyl-carrier protein] N6-dihydrolipoyl-L-lysine + NAD(+) in the intracellular. MNXR61473_i (EC 1.8.1.4), encoded by MetaCyc_GCO3_790_MONOMER or MetaCyc_GCO3_1809_MONOMER.
- H(+) + NADH(2-) + a trans-octadec-2-enoyl-[acp] ⇌ a stearoyl-[acp] + NAD(+) in the intracellular. MNXR23934_i (EC 1.3.1.9), no gene assigned.
- H(+) + NADH(2-) + L-sorbopyranose ⇌ L-iditol + NAD(+) in the intracellular. L-iditol:NAD+ 2-oxidoreductase (EC 1.1.1.14), encoded by MetaCyc_GCO3_3774_MONOMER. KEGG R07145.
- 2 H(+) + NADH(2-) + sirohydrochlorin ⇌ H(+) + precorrin-2(7-) + NAD(+) in the intracellular. MNXR61936_i (EC 1.3.1.76), encoded by MetaCyc_GCO3_1028_MONOMER.
- DNA + NAD(+) + (deoxynucleotides)(m) ⇌ AMP + beta-nicotinamide D-ribonucleotide + (deoxynucleotides)(m) in the intracellular. MNXR61938_i (EC 6.5.1.2), encoded by MetaCyc_GCO3_3598_MONOMER.
- H2O + fluoroacetaldehyde + NAD(+) ⇌ 2 H(+) + NADH(2-) + fluoroacetate in the intracellular. fluoroacetaldehyde:NAD+ oxidoreductase (EC 1.2.1.69), no gene assigned. KEGG R07156.
- H(+) + NADH(2-) + acetoacetyl-CoA ⇌ (S)-3-hydroxybutanoyl-CoA(4-) + NAD(+) in the intracellular. MNXR62429_i (EC 1.1.1.35), encoded by MetaCyc_GCO3_3509_MONOMER.
- H(+) + NADPH + acetoacetyl-CoA ⇌ (S)-3-hydroxybutanoyl-CoA(4-) + NADP(+) in the intracellular. MNXR61626_i (EC 1.1.1.157), encoded by MetaCyc_GCO3_3509_MONOMER.
- (4S)-4-hydroxy-2,3,4,5-tetrahydro-(2S)-dipicolinate + NADPH + H(+) ⇌ (S)-2,3,4,5-tetrahydrodipicolinate(2-) + NADP(+) + H2O in the intracellular. RXN-14014, encoded by MetaCyc_GCO3_912_MONOMER or MetaCyc_GCO3_3463_MONOMER.
- H(+) + NADPH + acetoacetyl-CoA ⇌ (R)-3-hydroxybutanoyl-CoA(4-) + NADP(+) in the intracellular. MNXR63284_i (EC 1.1.1.36), encoded by MetaCyc_GCO3_3977_MONOMER.
- H2O + (S)-2,3,4,5-tetrahydrodipicolinate(2-) + succinyl-CoA ⇌ CoA + L-2-succinylamino-6-oxoheptanedioate(3-) in the intracellular. MNXR64196_i (EC 2.3.1.117), encoded by MetaCyc_GCO3_3465_MONOMER.
- H(+) + a 1,2-diacylglycerol-3-phosphate + CTP(3-) ⇌ diphosphate(3-) + a CDP-2,3,4-saturated-diacylglycerol in the intracellular. MNXR63932_i (EC 2.7.7.41), encoded by MetaCyc_GCO3_2643_MONOMER.
- a biotinylated [BCCP monomer] + diphosphate(3-) + AMP ⇌ a [biotin-carboxyl-carrier protein monomer] + ATP + biotin in the intracellular. MNXR20176_i (EC 6.3.4.15), encoded by MetaCyc_GCO3_1230_MONOMER.
- H(+) + 2 phosphate ⇌ diphosphate(3-) + H2O in the intracellular. diphosphate phosphohydrolase (EC 3.6.1.1), encoded by MetaCyc_GCO3_2912_MONOMER. KEGG R00004.
- diphosphate(3-) + (Z)-15-tetracosenoyl-CoA + AMP ⇌ CoA + ATP + nervonate in the intracellular. MNXR55353_i (EC 6.2.1.3), encoded by MetaCyc_GCO3_2803_MONOMER.
- pristanate + CoA + ATP ⇌ pristanoyl-CoA + diphosphate(3-) + AMP in the intracellular. RXN66-484, encoded by MetaCyc_GCO3_2803_MONOMER.
- phytenate: C20H37O2 + ATP + CoA ⇌ phytenoyl-CoA: C41H68N7O17P3S + AMP + diphosphate(3-) in the intracellular. RXN66-480, encoded by MetaCyc_GCO3_2803_MONOMER.
- caprate + CoA + ATP ⇌ diphosphate(3-) + AMP + decanoyl-CoA in the intracellular. MNXR1994_i (EC 6.2.1.3), encoded by MetaCyc_GCO3_2803_MONOMER.
- diphosphate(3-) + AMP + eicosapentaenoyl-CoA ⇌ CoA + all-cis-5,8,11,14,17-icosapentaenoate + ATP in the intracellular. MNXR62726_i (EC 6.2.1.3), encoded by MetaCyc_GCO3_2803_MONOMER.
- 2 H(+) + 3-oxocholest-4-en-26-oate + CoA + ATP ⇌ diphosphate(3-) + AMP + 3-oxocholest-4-en-26-oyl-CoA in the intracellular. MNXR62670_i (EC 6.2.1.3), encoded by MetaCyc_GCO3_2803_MONOMER.
- diphosphate(3-) + AMP + α-linolenoyl-CoA ⇌ CoA + ATP + alpha-linolenate in the intracellular. MNXR55347_i (EC 6.2.1.3), encoded by MetaCyc_GCO3_2803_MONOMER.
- diphosphate(3-) + AMP + 3-[(3aS,4S,7aS)-7a-methyl-1,5-dioxo-octahydro-1H-inden-4-yl]propanoyl-CoA ⇌ CoA + ATP + 9,17-dioxo-1,2,3,4,10,19-hexanorandrostan-5-oate in the intracellular. MNXR22341_i (EC 6.2.1.3), encoded by MetaCyc_GCO3_2803_MONOMER.
- diphosphate(3-) + AMP + a 3-methyl-branched 2,3,4-saturated fatty acyl-CoA ⇌ CoA + ATP + a 3-methyl-branched 2,3,4-saturated fatty acid in the intracellular. MNXR64141_i (EC 6.2.1.-), encoded by MetaCyc_GCO3_2803_MONOMER.
- diphosphate(3-) + AMP + linoleoyl-CoA(4-) ⇌ CoA + linoleate + ATP in the intracellular. MNXR2015_i (EC 6.2.1.3), encoded by MetaCyc_GCO3_2803_MONOMER.
- a 2-methyl branched 2,3,4-saturated fatty acid: + CoA + ATP ⇌ a 2-methyl branched 2,3,4-saturated fatty acyl-CoA: + diphosphate(3-) + AMP in the intracellular. RXN66-483, encoded by MetaCyc_GCO3_2803_MONOMER.
- diphosphate(3-) + AMP + octanoyl-CoA(4-) ⇌ CoA + ATP + octanoate in the intracellular. MNXR2041_i (EC 6.2.1.2, 6.2.1.3), encoded by MetaCyc_GCO3_2803_MONOMER.
- ATP + messenger RNA ⇌ diphosphate(3-) + messenger RNA in the intracellular. MNXR62071_i (EC 2.7.7.19), encoded by MetaCyc_GCO3_2536_MONOMER.
- H(+) + diphosphate(3-) + GTP ⇌ H(+) + guanosine 3'-diphosphate 5'-triphosphate + H2O in the intracellular. MNXR63945_i (EC 3.1.7.2), encoded by MetaCyc_GCO3_3363_MONOMER.
- diphosphate(3-) + AMP + MONOMER0-4166 + phosphate ⇌ carbamoyl phosphate(2-) + EG10487-MONOMER + ATP in the intracellular. MNXR24304_i (EC 2.1.3.-), encoded by MetaCyc_GCO3_1926_MONOMER.
- carbamoyl phosphate(2-) + L-canaline ⇌ O-ureidohomoserine + phosphate in the intracellular. MNXR23556_i (EC 2.1.3.-), encoded by MetaCyc_GCO3_3184_MONOMER.
- H(+) + canavaninosuccinate + diphosphate(3-) + AMP ⇌ O-ureidohomoserine + ATP + L-aspartate(1-) in the intracellular. MNXR20784_i (EC 6.3.4.5), encoded by MetaCyc_GCO3_2946_MONOMER.
- ATP + L-aspartate(1-) + cyanophycin primer ⇌ ADP + phosphate + cyanophycin primer-L-aspartate in the intracellular. MNXR62985_i (EC 6.3.2.29), encoded by MetaCyc_GCO3_152_MONOMER.
- ATP + L-argininium(1+) + cyanophycin primer-L-aspartate ⇌ ADP + cyanophycin macromolecule + phosphate in the intracellular. MNXR62986_i (EC 6.3.2.30), encoded by MetaCyc_GCO3_152_MONOMER.
- H2O + cyanophycin macromolecule ⇌ beta-L-aspartyl-L-arginine in the intracellular. MNXR61758_i (EC 3.4.15.6), encoded by MetaCyc_GCO3_151_MONOMER.
- ADP + cyanophycin macromolecule + phosphate ⇌ [cyanophycin]-L-aspartate + ATP + L-argininium(1+) in the intracellular. MNXR61844_i (EC 6.3.2.30), encoded by MetaCyc_GCO3_152_MONOMER.